Generated by homology with MetaCyc database (JunGeng/Microbiota-D3), a genome-scale metabolic model of Coprococcus comes ATCC 27758: subsystems with one or two reactions (part 3 of 4)

2-methylpropene degradation
- 2 acetyl-CoA <-> acetoacetyl-CoA + CoA in the system. acetyl-CoA C-acetyltransferase;acetoacetyl-CoA thiolase;acetyl-CoA acetyltransferase;acetoacetyl-CoA beta-ketothiolase (EC 2.3.1.9), encoded by WP_008371922.1 or NQ556_RS04475 [WP_022220828.1].
- NAD+ + (S)-3-hydroxybutanoyl-CoA <-> acetoacetyl-CoA + NADH + H+ in the system. (S)-3-hydroxybutyryl-CoA dehydrogenase;hydroxybutyryl-coA dehydrogenase;(S)-3-hydroxybutanoyl-CoA dehydrogeanse (EC 1.1.1.35), encoded by WP_044998934.1.

acetoacetate degradation (to acetyl CoA)
- 2 acetyl-CoA <-> acetoacetyl-CoA + CoA in the system. acetyl-CoA C-acetyltransferase;acetoacetyl-CoA thiolase;acetyl-CoA acetyltransferase;acetoacetyl-CoA beta-ketothiolase (EC 2.3.1.9), encoded by WP_008371922.1 or NQ556_RS04475 [WP_022220828.1].

acetyl-CoA fermentation to butanoate II
- 2 acetyl-CoA <-> acetoacetyl-CoA + CoA in the system. acetyl-CoA C-acetyltransferase;acetoacetyl-CoA thiolase;acetyl-CoA acetyltransferase;acetoacetyl-CoA beta-ketothiolase (EC 2.3.1.9), encoded by WP_008371922.1 or NQ556_RS04475 [WP_022220828.1].
- butanoyl-CoA + ETF-Oxidized + H+ <-> crotonyl-CoA + ETF-Reduced in the system. butyryl-CoA dehydrogenase;butanoyl-CoA dehydrogenase (EC 1.3.8.1), encoded by NQ556_RS04505 [WP_008371917.1]. PMID 13130521, 13319294, 13130522, 7601336.

ethylmalonyl-CoA pathway
- 2 acetyl-CoA <-> acetoacetyl-CoA + CoA in the system. acetyl-CoA C-acetyltransferase;acetoacetyl-CoA thiolase;acetyl-CoA acetyltransferase;acetoacetyl-CoA beta-ketothiolase (EC 2.3.1.9), encoded by WP_008371922.1 or NQ556_RS04475 [WP_022220828.1].

isoprene biosynthesis II (engineered)
- 2 acetyl-CoA <-> acetoacetyl-CoA + CoA in the system. acetyl-CoA C-acetyltransferase;acetoacetyl-CoA thiolase;acetyl-CoA acetyltransferase;acetoacetyl-CoA beta-ketothiolase (EC 2.3.1.9), encoded by WP_008371922.1 or NQ556_RS04475 [WP_022220828.1].

isopropanol biosynthesis (engineered)
- CoA + 2 Oxidized-ferredoxins + pyruvate <-> acetyl-CoA + CO2 + H+ + 2 Reduced-ferredoxins in the system. pyruvate synthase;pyruvate:ferredoxin oxidoreductase;pyruvate ferredoxin oxidoreductase;pyruvate-ferredoxin oxidoreductase (EC 1.2.7.1), encoded by nifJ [WP_022220673.1].
- 2 acetyl-CoA <-> acetoacetyl-CoA + CoA in the system. acetyl-CoA C-acetyltransferase;acetoacetyl-CoA thiolase;acetyl-CoA acetyltransferase;acetoacetyl-CoA beta-ketothiolase (EC 2.3.1.9), encoded by WP_008371922.1 or NQ556_RS04475 [WP_022220828.1].

ketogenesis
- 2 acetyl-CoA <-> acetoacetyl-CoA + CoA in the system. acetyl-CoA C-acetyltransferase;acetoacetyl-CoA thiolase;acetyl-CoA acetyltransferase;acetoacetyl-CoA beta-ketothiolase (EC 2.3.1.9), encoded by WP_008371922.1 or NQ556_RS04475 [WP_022220828.1].

ketolysis
- 2 acetyl-CoA <-> acetoacetyl-CoA + CoA in the system. acetyl-CoA C-acetyltransferase;acetoacetyl-CoA thiolase;acetyl-CoA acetyltransferase;acetoacetyl-CoA beta-ketothiolase (EC 2.3.1.9), encoded by WP_008371922.1 or NQ556_RS04475 [WP_022220828.1].

mevalonate pathway I
- 2 acetyl-CoA <-> acetoacetyl-CoA + CoA in the system. acetyl-CoA C-acetyltransferase;acetoacetyl-CoA thiolase;acetyl-CoA acetyltransferase;acetoacetyl-CoA beta-ketothiolase (EC 2.3.1.9), encoded by WP_008371922.1 or NQ556_RS04475 [WP_022220828.1].

mevalonate pathway II (archaea)
- 2 acetyl-CoA <-> acetoacetyl-CoA + CoA in the system. acetyl-CoA C-acetyltransferase;acetoacetyl-CoA thiolase;acetyl-CoA acetyltransferase;acetoacetyl-CoA beta-ketothiolase (EC 2.3.1.9), encoded by WP_008371922.1 or NQ556_RS04475 [WP_022220828.1].

mevalonate pathway III (archaea)
- 2 acetyl-CoA <-> acetoacetyl-CoA + CoA in the system. acetyl-CoA C-acetyltransferase;acetoacetyl-CoA thiolase;acetyl-CoA acetyltransferase;acetoacetyl-CoA beta-ketothiolase (EC 2.3.1.9), encoded by WP_008371922.1 or NQ556_RS04475 [WP_022220828.1].

polyhydroxybutanoate biosynthesis
- 2 acetyl-CoA <-> acetoacetyl-CoA + CoA in the system. acetyl-CoA C-acetyltransferase;acetoacetyl-CoA thiolase;acetyl-CoA acetyltransferase;acetoacetyl-CoA beta-ketothiolase (EC 2.3.1.9), encoded by WP_008371922.1 or NQ556_RS04475 [WP_022220828.1].

pyruvate fermentation to acetone
- CoA + 2 Oxidized-ferredoxins + pyruvate <-> acetyl-CoA + CO2 + H+ + 2 Reduced-ferredoxins in the system. pyruvate synthase;pyruvate:ferredoxin oxidoreductase;pyruvate ferredoxin oxidoreductase;pyruvate-ferredoxin oxidoreductase (EC 1.2.7.1), encoded by nifJ [WP_022220673.1].
- 2 acetyl-CoA <-> acetoacetyl-CoA + CoA in the system. acetyl-CoA C-acetyltransferase;acetoacetyl-CoA thiolase;acetyl-CoA acetyltransferase;acetoacetyl-CoA beta-ketothiolase (EC 2.3.1.9), encoded by WP_008371922.1 or NQ556_RS04475 [WP_022220828.1].

pyruvate fermentation to (R)-acetoin I
- H+ + 2 pyruvate -> (S)-2-acetolactate + CO2 in the system. pyruvate:pyruvate acetaldehydetransferase (decarboxylating);alpha-acetolactate synthase;(S)-2-acetolactate synthase (EC 2.2.1.6), encoded by ilvN [WP_008369341.1] or ilvB [WP_008369614.1].

pyruvate fermentation to (R)-acetoin II
- H+ + 2 pyruvate -> (S)-2-acetolactate + CO2 in the system. pyruvate:pyruvate acetaldehydetransferase (decarboxylating);alpha-acetolactate synthase;(S)-2-acetolactate synthase (EC 2.2.1.6), encoded by ilvN [WP_008369341.1] or ilvB [WP_008369614.1].

pyruvate fermentation to (S)-acetoin
- H+ + 2 pyruvate -> (S)-2-acetolactate + CO2 in the system. pyruvate:pyruvate acetaldehydetransferase (decarboxylating);alpha-acetolactate synthase;(S)-2-acetolactate synthase (EC 2.2.1.6), encoded by ilvN [WP_008369341.1] or ilvB [WP_008369614.1].

pyruvate fermentation to isobutanol (engineered)
- H+ + 2 pyruvate -> (S)-2-acetolactate + CO2 in the system. pyruvate:pyruvate acetaldehydetransferase (decarboxylating);alpha-acetolactate synthase;(S)-2-acetolactate synthase (EC 2.2.1.6), encoded by ilvN [WP_008369341.1] or ilvB [WP_008369614.1].
- (S)-2-acetolactate + NADPH + H+ -> (2R)-2,3-dihydroxy-3-methylbutanoate + NADP+ in the system. (R)-2,3-dihydroxy-3-methylbutanoate isomeroreductase;(2R)-2,3-dihydroxy-3-methylbutanoate:NADP+ oxidoreductase (isomerizing) (EC 1.1.1.86), encoded by ilvC [WP_008369340.1].

acetate and ATP formation from acetyl-CoA I
- acetate + ATP <-> acetyl phosphate + ADP in the system. acetate kinase (EC 2.7.2.1), encoded by NQ556_RS06990 [WP_008372212.1].
- acetyl-CoA + phosphate <-> acetyl phosphate + CoA in the system. phosphate acetyltransferase;phosphotransacetylase (EC 2.3.1.8), encoded by WP_147574976.1.

acetylene degradation
- acetate + ATP <-> acetyl phosphate + ADP in the system. acetate kinase (EC 2.7.2.1), encoded by NQ556_RS06990 [WP_008372212.1].
- acetyl-CoA + phosphate <-> acetyl phosphate + CoA in the system. phosphate acetyltransferase;phosphotransacetylase (EC 2.3.1.8), encoded by WP_147574976.1.

ethanolamine utilization
- acetate + ATP <-> acetyl phosphate + ADP in the system. acetate kinase (EC 2.7.2.1), encoded by NQ556_RS06990 [WP_008372212.1].
- acetyl-CoA + phosphate <-> acetyl phosphate + CoA in the system. phosphate acetyltransferase;phosphotransacetylase (EC 2.3.1.8), encoded by WP_147574976.1.

glycine degradation (Stickland reaction)
- acetate + ATP <-> acetyl phosphate + ADP in the system. acetate kinase (EC 2.7.2.1), encoded by NQ556_RS06990 [WP_008372212.1].
- glycine + H+ + phosphate + Red-Thioredoxin -> acetyl phosphate + ammonium + Ox-Thioredoxin + H2O in the system. glycine reductase (EC 1.21.4.2), encoded by grdD [WP_008375325.1] or grdB [WP_081445293.1].

methanogenesis from acetate
- acetate + ATP <-> acetyl phosphate + ADP in the system. acetate kinase (EC 2.7.2.1), encoded by NQ556_RS06990 [WP_008372212.1].
- acetyl-CoA + phosphate <-> acetyl phosphate + CoA in the system. phosphate acetyltransferase;phosphotransacetylase (EC 2.3.1.8), encoded by WP_147574976.1.

pyruvate fermentation to acetate II
- acetate + ATP <-> acetyl phosphate + ADP in the system. acetate kinase (EC 2.7.2.1), encoded by NQ556_RS06990 [WP_008372212.1].
- acetyl-CoA + phosphate <-> acetyl phosphate + CoA in the system. phosphate acetyltransferase;phosphotransacetylase (EC 2.3.1.8), encoded by WP_147574976.1.

pyruvate fermentation to acetate IV
- acetate + ATP <-> acetyl phosphate + ADP in the system. acetate kinase (EC 2.7.2.1), encoded by NQ556_RS06990 [WP_008372212.1].
- acetyl-CoA + phosphate <-> acetyl phosphate + CoA in the system. phosphate acetyltransferase;phosphotransacetylase (EC 2.3.1.8), encoded by WP_147574976.1.

superpathway of fermentation (Chlamydomonas reinhardtii)
- acetate + ATP <-> acetyl phosphate + ADP in the system. acetate kinase (EC 2.7.2.1), encoded by NQ556_RS06990 [WP_008372212.1].
- acetyl-CoA + phosphate <-> acetyl phosphate + CoA in the system. phosphate acetyltransferase;phosphotransacetylase (EC 2.3.1.8), encoded by WP_147574976.1.

UDP-N,N'-diacetylbacillosamine biosynthesis
- UDP-N-acetyl-alpha-D-glucosamine -> UDP-2-acetamido-2,6-dideoxy-alpha-D-xylo-hex-4-ulose + H2O in the system. UDP-N-acetylglucosamine 4,6-dehydratase (configuration-retaining);UDP-N-acetylglucosamine C-6 dehydratase (EC 4.2.1.135), encoded by WP_147574807.1. PMID 6286454, 16286454, 21506607.

UDP-N-acetyl-alpha-D-fucosamine biosynthesis
- UDP-N-acetyl-alpha-D-glucosamine -> UDP-2-acetamido-2,6-dideoxy-alpha-D-xylo-hex-4-ulose + H2O in the system. UDP-N-acetylglucosamine 4,6-dehydratase (configuration-retaining);UDP-N-acetylglucosamine C-6 dehydratase (EC 4.2.1.135), encoded by WP_147574807.1. PMID 6286454, 16286454, 21506607.

UDP-N-acetyl-alpha-D-quinovosamine biosynthesis
- UDP-N-acetyl-alpha-D-glucosamine -> UDP-2-acetamido-2,6-dideoxy-alpha-D-xylo-hex-4-ulose + H2O in the system. UDP-N-acetylglucosamine 4,6-dehydratase (configuration-retaining);UDP-N-acetylglucosamine C-6 dehydratase (EC 4.2.1.135), encoded by WP_147574807.1. PMID 6286454, 16286454, 21506607.

palmitoleate biosynthesis I (from (5Z)-dodec-5-enoate)
- 3-oxo-cis-D9-hexadecenoyl-ACPs + NADPH + H+ -> 3-hydroxy-cis-D9-hexaecenoyl-ACPs + NADP+ in the system. 3-oxo-cis-Delta9-hexadecenoyl-[acp] reductase (EC 1.1.1.100), encoded by ymfI [WP_008371467.1] or fabG [WP_008372747.1].
- 3-oxo-cis-D7-tetradecenoyl-ACPs + NADPH + H+ -> 3-hydroxy-cis-D7-tetraecenoyl-ACPs + NADP+ in the system. 3-oxo-cis-Delta7-tetradecenoyl-[acp] reductase (EC 1.1.1.100), encoded by ymfI [WP_008371467.1] or fabG [WP_008372747.1].

palmitate biosynthesis I (animals and fungi)
- (R)-3-Hydroxydecanoyl-[acyl-carrier protein] -> O-(S-2E-decenoylpantetheine-4'-phosphoryl)-L-serine residue + H2O in the system. (R)3-hydroxydecenoyl-[acp]-[acyl-carrier protein]hydro-lyase (trans-Delta2-decenoyl-[acyl-carrier-protein]-forming);(R)-3-hydroxydecanoyl-[acp] dehydratase;(3R)-3-hydroxydecanoyl-[acyl-carrier protein] dehydratase;3-hydroxydecanoyl-[acp] dehydrase;(3R)-3-hydroxydecanoyl-[acp] dehydratase;3-hydroxydecanoyl-[acyl-carrier-protein] dehydratase (EC 2.3.1.86, 2.3.1.85, 4.2.1.59), encoded by fabZ [WP_008372752.1].
- Acetoacetyl-ACP + NADPH + H+ -> Beta-3-hydroxybutyryl-ACPs + NADP+ in the system. acetoacetyl-[acp] reductase;acetoacyl-[acp] reductase;acetoacetyl-[acyl-carrier-protein]:NADPH+ oxidoreductase;acetoacetyl-[acyl-carrier protein] reductase;3-oxoacyl-[acyl-carrier-protein] reductase (EC 2.3.1.86, 2.3.1.85, 1.1.1.100), encoded by ymfI [WP_008371467.1] or fabG [WP_008372747.1].

fatty acid elongation -- saturated
- 3-Oxoacyl-[acyl-carrier protein] + NADPH + H+ -> NADP+ + (R)-3-Hydroxyacyl-[acyl-carrier protein] in the system. NADPH-dependent beta-ketoacyl reductase;(3R)-3-hydroxyacyl-[acyl-carrier protein]:NADP+ oxidoreductase;3-oxoacyl-[ACP] reductase (EC 2.3.1.86, 2.3.1.85, 1.1.1.100), encoded by ymfI [WP_008371467.1] or fabG [WP_008372747.1].
- NADH + H+ + trans-2,3-Dehydroacyl-[acyl-carrier protein] -> NAD+ + Saturated-Fatty-Acyl-ACPs in the system. enoyl-[acyl-carrier-protein] reductase (NADH);2,3,4-saturated-fatty-acid-[acp] reductase;2,3,4-saturated fatty acyl-[acp]:NAD+ oxidoreductase (EC 1.3.1.9), encoded by fabK [WP_008372744.1].

triclosan resistance
- NADH + H+ + trans-2,3-Dehydroacyl-[acyl-carrier protein] -> NAD+ + Saturated-Fatty-Acyl-ACPs in the system. enoyl-[acyl-carrier-protein] reductase (NADH), encoded by fabK [WP_008372744.1].

3-methylbutanol biosynthesis (engineered)
- (2R,3S)-3-isopropylmalate <-> 2-isopropylmaleate + H2O in the system. (2R,3S)-3-isopropylmalate hydro-lyase (2-isopropylmaleate-forming), encoded by NQ556_RS15435 [WP_008371703.1] or NQ556_RS15440 [WP_008371705.1] or WP_008371707.1 or NQ556_RS15450 [WP_044998914.1].
- 2-isopropylmaleate + H2O <-> (2S)-2-isopropylmalate in the system. 3-isopropylmalate dehydratase;(2S)-2-isopropylmalate hydro-lyase (2-isopropylmaleate-forming), encoded by NQ556_RS15435 [WP_008371703.1] or NQ556_RS15440 [WP_008371705.1] or WP_008371707.1 or NQ556_RS15450 [WP_044998914.1].

cis-vaccenate biosynthesis
- 3-oxo-cis-vaccenoyl-ACPs + NADPH + H+ -> NADP+ + (R)-3-hydroxy-cis-vacc-11-enoyl-[acp] in the system. 3-oxo-cis-vaccenoyl-[acp] reductase (EC 1.1.1.100), encoded by ymfI [WP_008371467.1] or fabG [WP_008372747.1].

peptidoglycan biosynthesis IV (Enterococcus faecium)
- UDP-N-acetyl-alpha-D-muramoyl-L-alanyl-gamma-D-glutamyl-L-lysyl-D-alanyl-D-alanine + di-trans,octa-cis-undecaprenyl phosphate <-> undecaprenyl-diphospho-N-acetylmuramoyl-L-alanyl-gamma-D-glutamyl-L-lysyl- D-alanyl-D-alanine + UMP in the system. UDP-N-acetylmuramoyl-L-alanyl-D-glutamyl-meso-2,6-diaminopimelyl-D-alanyl-D-alanine:di-trans,poly-cis-undecaprenyl phosphate phospho-N-acetylmuramoyl-pentapeptide-transferase (EC 2.7.8.13), encoded by mraY [WP_008371893.1].
- undecaprenyl-diphospho-N-acetylmuramoyl-L-alanyl-gamma-D-glutamyl-L-lysyl- D-alanyl-D-alanine + UDP-N-acetyl-alpha-D-glucosamine -> ditrans,octacis-undecaprenyldiphospho-N-acetyl-(N-acetyl-beta-D-glucosaminyl)muramoyl-L-alanyl-gamma-D-glutamyl-L-lysyl-D-alanyl-D-alanine + H+ + UDP in the system. UDP-N-acetylglucosamine--N-acetylmuramyl-(pentapeptide) pyrophosphoryl-undecaprenol N-acetylglucosamine transferase (EC 2.4.1.227), encoded by NQ556_RS00410 [WP_008374192.1].

fatty acid biosynthesis initiation II
- acetyl-CoA + Acyl carrier protein <-> Acetyl-ACP + CoA in the system. [acyl-carrier-protein] S-acetyltransferase;acetyl CoA:ACP transacylase;acetyl-CoA:ACP transacylase (EC 2.3.1.86, 2.3.1.85, 2.3.1.38), encoded by NQ556_RS03160 [WP_022220152.1].

superpathway of fatty acid biosynthesis initiation (E. coli)
- acetyl-CoA + Acyl carrier protein <-> Acetyl-ACP + CoA in the system. [acyl-carrier-protein] S-acetyltransferase;acetyl CoA:ACP transacylase;acetyl-CoA:ACP transacylase (EC 2.3.1.86, 2.3.1.85, 2.3.1.38), encoded by NQ556_RS03160 [WP_022220152.1].

D-xylose degradation IV
- 2-dehydro-3-deoxy-D-arabinonate <-> glycolaldehyde + pyruvate in the system. 2-dehydro-3-deoxy-D-arabinonate aldolase;2-dehydro-3-deoxy-D-pentonate aldolase (EC 4.1.2.28), encoded by NQ556_RS14245 [WP_147574822.1].

ethylene glycol biosynthesis (engineered)
- 2-dehydro-3-deoxy-D-arabinonate <-> glycolaldehyde + pyruvate in the system. 2-dehydro-3-deoxy-D-arabinonate aldolase;2-dehydro-3-deoxy-D-pentonate aldolase (EC 4.1.2.28), encoded by NQ556_RS14245 [WP_147574822.1].

aminopropanol phosphate biosynthesis I
- L-threonine 3-O-phosphate + H+ -> CO2 + (R)-1-amino-2-propanol O-2-phosphate in the system. L-threonine-O-3-phosphate decarboxylase;threonine-phosphate decarboxylase (EC 4.1.1.81), encoded by NQ556_RS04900 [WP_008371775.1].

5-oxo-L-proline metabolism
- Protein-N-terminal-5-oxo-prolines + H2O -> 5-oxo-L-proline + N-Terminal amino acid in the system. pyroglutamyl-peptidase;pyroglutamyl-peptidase I (EC 3.4.19.3), encoded by pcp [WP_008368953.1].

4-aminobutanoate degradation V
- butanoyl-CoA + ETF-Oxidized + H+ <-> crotonyl-CoA + ETF-Reduced in the system. butyryl-CoA dehydrogenase;butanoyl-CoA dehydrogenase (EC 1.3.8.1), encoded by NQ556_RS04505 [WP_008371917.1]. PMID 13130521, 13319294, 13130522, 7601336.

succinate fermentation to butanoate
- butanoyl-CoA + ETF-Oxidized + H+ <-> crotonyl-CoA + ETF-Reduced in the system. butyryl-CoA dehydrogenase;butanoyl-CoA dehydrogenase (EC 1.3.8.1), encoded by NQ556_RS04505 [WP_008371917.1]. PMID 13130521, 13319294, 13130522, 7601336.

L-asparagine degradation III (mammalian)
- 2-oxoglutarate + L-aspartate <-> L-glutamate + oxaloacetate in the system. aspartate aminotransferase;aspartate transaminase (EC 2.6.1.1), encoded by NQ556_RS05605 [WP_008369542.1].

L-aspartate biosynthesis
- 2-oxoglutarate + L-aspartate <-> L-glutamate + oxaloacetate in the system. aspartate aminotransferase;aspartate transaminase (EC 2.6.1.1), encoded by NQ556_RS05605 [WP_008369542.1].

L-aspartate degradation I
- 2-oxoglutarate + L-aspartate <-> L-glutamate + oxaloacetate in the system. aspartate aminotransferase;aspartate transaminase (EC 2.6.1.1), encoded by NQ556_RS05605 [WP_008369542.1].

L-aspartate degradation II
- 2-oxoglutarate + L-aspartate <-> L-glutamate + oxaloacetate in the system. aspartate aminotransferase;aspartate transaminase (EC 2.6.1.1), encoded by NQ556_RS05605 [WP_008369542.1].

L-glutamate degradation II
- 2-oxoglutarate + L-aspartate <-> L-glutamate + oxaloacetate in the system. aspartate aminotransferase;aspartate transaminase (EC 2.6.1.1), encoded by NQ556_RS05605 [WP_008369542.1].

biotin-carboxyl carrier protein assembly
- acetyl-CoA + a [BCCP dimer]-N6-carboxybiotinyl-L-lysine -> malonyl-CoA + a [BCCP dimer]-N6-biotinyl-L-lysine in the system. acetyl-CoA carboxyltransferase;acetyl-CoA carboxylase;acetyl-CoA carboxytransferase;acetyl/propionyl-coa carboxylase alpha chain;Biotin carboxylase;acetyl CoA carboxytransferase (EC 2.1.3.15), encoded by WP_008372756.1.
- ATP + 3-methylcrotonoyl-CoA-carboxylase-lysine + biotin -> AMP + BCCP-biotin-L-lysine + diphosphate + H+ in the system. biotin--[acetyl-CoA carboxylase] synthetase;biotin-[acetyl-CoA-carboxylase] ligase (EC 6.3.4.15), encoded by NQ556_RS02040 [WP_008370109.1].

candicidin biosynthesis
- acetyl-CoA + a [BCCP dimer]-N6-carboxybiotinyl-L-lysine -> malonyl-CoA + a [BCCP dimer]-N6-biotinyl-L-lysine in the system. acetyl-CoA carboxyltransferase;acetyl-CoA carboxylase;acetyl-CoA carboxytransferase;acetyl/propionyl-coa carboxylase alpha chain;Biotin carboxylase;acetyl CoA carboxytransferase (EC 2.1.3.15), encoded by WP_008372756.1.

lipoate salvage I
- ATP + (R)-lipoate + H+ -> (lipoyl)adenylate + diphosphate in the system. lipoate adenylyl transferase;lipoate-ATP adenylate transferase;lipoate-protein ligase, encoded by NQ556_RS04240 [WP_008372051.1].
- (lipoyl)adenylate + 3-methylcrotonoyl-CoA-carboxylase-lysine -> AMP + Lipoyl-Protein-N6-lipoyllysine + 2 H+ in the system. lipoate-protein ligase;lipoyl-adenylate-protein ligase;lipoyl-adenylate--protein ligase, encoded by NQ556_RS04240 [WP_008372051.1].

lipoate salvage II
- ATP + (R)-lipoate + H+ -> (lipoyl)adenylate + diphosphate in the system. lipoate adenylyl transferase;lipoate-ATP adenylate transferase;lipoate-protein ligase, encoded by NQ556_RS04240 [WP_008372051.1].

acetone degradation III (to propane-1,2-diol)
- NAD+ + (S)-propane-1,2-diol <-> acetol + NADH + H+ in the system. L-1,2-propanediol dehydrogenase;L-1,2-propanediol reductase, encoded by NQ556_RS14135 [WP_008373452.1].

fatty acid biosynthesis (plant mitochondria)
- Acyl carrier protein + malonyl-CoA -> CoA + Malonyl-acyl-carrierprotein- in the system. malonyl CoA-acyl carrier protein transacylase;[acyl-carrier-protein] S-malonyltransferase;[acp] S-malonyltransferase;malonyl-CoA:ACP transacylase;[acyl-carrier protein] S-malonyltransferase;malonyl CoA-acyl carrier protein transacylase, mitochondrial;malonyl-CoA:[acyl-carrier protein] S-malonyltransferase (EC 2.3.1.86, 2.3.1.85, 2.3.1.39), encoded by fabD [WP_008372746.1].

mupirocin biosynthesis
- Acyl carrier protein + malonyl-CoA -> CoA + Malonyl-acyl-carrierprotein- in the system. malonyl CoA-acyl carrier protein transacylase;[acyl-carrier-protein] S-malonyltransferase;[acp] S-malonyltransferase;malonyl-CoA:ACP transacylase;[acyl-carrier protein] S-malonyltransferase;malonyl CoA-acyl carrier protein transacylase, mitochondrial;malonyl-CoA:[acyl-carrier protein] S-malonyltransferase (EC 2.3.1.86, 2.3.1.85, 2.3.1.39), encoded by fabD [WP_008372746.1].

octanoyl-[acyl-carrier protein] biosynthesis (mitochondria, yeast)
- Acyl carrier protein + malonyl-CoA -> CoA + Malonyl-acyl-carrierprotein- in the system. malonyl CoA-acyl carrier protein transacylase;[acyl-carrier-protein] S-malonyltransferase;[acp] S-malonyltransferase;malonyl-CoA:ACP transacylase;[acyl-carrier protein] S-malonyltransferase;malonyl CoA-acyl carrier protein transacylase, mitochondrial;malonyl-CoA:[acyl-carrier protein] S-malonyltransferase (EC 2.3.1.86, 2.3.1.85, 2.3.1.39), encoded by fabD [WP_008372746.1].
- Acetoacetyl-ACP + NADPH + H+ -> Beta-3-hydroxybutyryl-ACPs + NADP+ in the system. acetoacetyl-[acp] reductase;acetoacyl-[acp] reductase;acetoacetyl-[acyl-carrier-protein]:NADPH+ oxidoreductase;acetoacetyl-[acyl-carrier protein] reductase;3-oxoacyl-[acyl-carrier-protein] reductase (EC 2.3.1.86, 2.3.1.85, 1.1.1.100), encoded by ymfI [WP_008371467.1] or fabG [WP_008372747.1].

citrate degradation
- citrate + CITRATE-LYASE + H+ -> acetate + Citrate-Lyase-Citryl-Form in the system. citrate-ACP transferase;citrate CoA-transferase (EC 2.8.3.10), encoded by citF [WP_008371975.1].

peptidoglycan biosynthesis V (beta-lactam resistance)
- UDP-N-acetyl-alpha-D-muramoyl-L-alanyl-gamma-D-glutamyl-L-lysyl-D-alanyl-D-alanine + H2O -> UDP-N-acetyl-alpha-D-muramoyl-L-alanyl-gamma-D-glutamyl-L-lysyl-D-alanine + D-alanine in the system. D-alanyl-D-alanine carboxypeptidase (EC 3.4.17.14), encoded by NQ556_RS00985 [WP_008373954.1].

L-glutamate degradation VII (to butanoate)
- CoA + 2 Oxidized-ferredoxins + pyruvate <-> acetyl-CoA + CO2 + H+ + 2 Reduced-ferredoxins in the system. pyruvate synthase;pyruvate:ferredoxin oxidoreductase;pyruvate ferredoxin oxidoreductase;pyruvate-ferredoxin oxidoreductase (EC 1.2.7.1), encoded by nifJ [WP_022220673.1].

pyruvate fermentation to acetate I
- CoA + 2 Oxidized-ferredoxins + pyruvate <-> acetyl-CoA + CO2 + H+ + 2 Reduced-ferredoxins in the system. pyruvate synthase;pyruvate:ferredoxin oxidoreductase;pyruvate ferredoxin oxidoreductase;pyruvate-ferredoxin oxidoreductase (EC 1.2.7.1), encoded by nifJ [WP_022220673.1].

pyruvate fermentation to acetate III
- CoA + 2 Oxidized-ferredoxins + pyruvate <-> acetyl-CoA + CO2 + H+ + 2 Reduced-ferredoxins in the system. pyruvate synthase;pyruvate:ferredoxin oxidoreductase;pyruvate ferredoxin oxidoreductase;pyruvate-ferredoxin oxidoreductase (EC 1.2.7.1), encoded by nifJ [WP_022220673.1].

pyruvate fermentation to acetate VI
- CoA + 2 Oxidized-ferredoxins + pyruvate <-> acetyl-CoA + CO2 + H+ + 2 Reduced-ferredoxins in the system. pyruvate synthase;pyruvate:ferredoxin oxidoreductase;pyruvate ferredoxin oxidoreductase;pyruvate-ferredoxin oxidoreductase (EC 1.2.7.1), encoded by nifJ [WP_022220673.1].

pyruvate fermentation to acetate VII
- CoA + 2 Oxidized-ferredoxins + pyruvate <-> acetyl-CoA + CO2 + H+ + 2 Reduced-ferredoxins in the system. pyruvate synthase;pyruvate:ferredoxin oxidoreductase;pyruvate ferredoxin oxidoreductase;pyruvate-ferredoxin oxidoreductase (EC 1.2.7.1), encoded by nifJ [WP_022220673.1].

pyruvate fermentation to ethanol III
- CoA + 2 Oxidized-ferredoxins + pyruvate <-> acetyl-CoA + CO2 + H+ + 2 Reduced-ferredoxins in the system. pyruvate synthase;pyruvate:ferredoxin oxidoreductase;pyruvate ferredoxin oxidoreductase;pyruvate-ferredoxin oxidoreductase (EC 1.2.7.1), encoded by nifJ [WP_022220673.1].

reductive monocarboxylic acid cycle
- CoA + 2 Oxidized-ferredoxins + pyruvate <-> acetyl-CoA + CO2 + H+ + 2 Reduced-ferredoxins in the system. pyruvate synthase;pyruvate:ferredoxin oxidoreductase;pyruvate ferredoxin oxidoreductase;pyruvate-ferredoxin oxidoreductase (EC 1.2.7.1), encoded by nifJ [WP_022220673.1].

glycine biosynthesis II
- glycine + PROTEIN-LIPOYLLYSINE + H+ <-> AMINOMETHYLDIHYDROLIPOYL-GCVH + CO2 in the system. glycine decarboxylase;glycine dehydrogenase (EC 1.4.4.2), encoded by gcvPB [WP_008372053.1] or gcvPA [WP_008372055.1].

glycine cleavage
- glycine + PROTEIN-LIPOYLLYSINE + H+ <-> AMINOMETHYLDIHYDROLIPOYL-GCVH + CO2 in the system. glycine decarboxylase;glycine dehydrogenase (EC 1.4.4.2), encoded by gcvPB [WP_008372053.1] or gcvPA [WP_008372055.1].
- AMINOMETHYLDIHYDROLIPOYL-GCVH + H4PteGlun <-> ammonium + DIHYDROLIPOYL-GCVH + (-)CH2H4folate in the system. aminomethyltransferase (EC 2.1.2.10), encoded by gcvT [WP_008372061.1].

8-amino-7-oxononanoate biosynthesis I
- 3-Ketoglutaryl-ACP-methyl-ester + NADPH + H+ -> 3-Hydroxyglutaryl-ACP-methyl-ester + NADP+ in the system. 3-oxo-glutaryl-[acp] methyl ester reductase (EC 1.1.1.100), encoded by ymfI [WP_008371467.1] or fabG [WP_008372747.1].
- 3-Ketopimeloyl-ACP-methyl-esters + NADPH + H+ -> 3-hydroxypimeloyl-ACP-methyl-esters + NADP+ in the system. 3-oxo-pimeloyl-[acp] methyl ester reductase (EC 1.1.1.100), encoded by ymfI [WP_008371467.1] or fabG [WP_008372747.1].

lipoate biosynthesis and incorporation II
- ATP + octanoate + 3-methylcrotonoyl-CoA-carboxylase-lysine -> AMP + Octanoylated-domains + diphosphate + H+ in the system. lipoate-protein ligase;octanoate-non-lipoylated apo domain ligase (EC 6.3.1.20), encoded by NQ556_RS04240 [WP_008372051.1].

L-lysine degradation II (L-pipecolate pathway)
- 1-piperideine-2-carboxylate + NADH-P-OR-NOP + 2 H+ -> L-pipecolate + NAD(P)+ in the system. ketimine reductase;1-piperideine-2-carboxylate reductase;Delta1-piperideine-2-carboxylate reductase (EC 1.5.1.1), encoded by NQ556_RS14765 [WP_022220061.1].

L-lysine degradation V
- 1-piperideine-2-carboxylate + NADH-P-OR-NOP + 2 H+ -> L-pipecolate + NAD(P)+ in the system. ketimine reductase;1-piperideine-2-carboxylate reductase;Delta1-piperideine-2-carboxylate reductase (EC 1.5.1.1), encoded by NQ556_RS14765 [WP_022220061.1].

L-pipecolate biosynthesis
- 1-piperideine-2-carboxylate + NADH-P-OR-NOP + 2 H+ -> L-pipecolate + NAD(P)+ in the system. ketimine reductase;1-piperideine-2-carboxylate reductase;Delta1-piperideine-2-carboxylate reductase (EC 1.5.1.1), encoded by NQ556_RS14765 [WP_022220061.1].

thioredoxin pathway
- NADPH + Ox-Thioredoxin + H+ -> NADP+ + Red-Thioredoxin in the system. thioredoxin reductase (EC 1.8.1.9), encoded by trxB [WP_008375312.1].

gallate biosynthesis
- 3-dehydroquinate <-> 3-dehydroshikimate + H2O in the system. 3-dehydroquinate dehydratase (EC 4.2.1.10), encoded by aroD [WP_008375050.1].

quinate degradation I
- 3-dehydroquinate <-> 3-dehydroshikimate + H2O in the system. 3-dehydroquinate dehydratase (EC 4.2.1.10), encoded by aroD [WP_008375050.1].

quinate degradation II
- 3-dehydroquinate <-> 3-dehydroshikimate + H2O in the system. 3-dehydroquinate dehydratase (EC 4.2.1.10), encoded by aroD [WP_008375050.1].

1-butanol autotrophic biosynthesis (engineered)
- 2-phospho-D-glycerate <-> phosphoenolpyruvate + H2O in the system. enolase;phosphoglycerate enolase;phosphopyruvate hydratase (EC 4.2.1.11), encoded by WP_008371479.1.
- ADP + phosphoenolpyruvate + H+ -> ATP + pyruvate in the system. pyruvate kinase (EC 2.7.1.40), encoded by pyk [WP_008372256.1].

ethylene biosynthesis V (engineered)
- 2-phospho-D-glycerate <-> phosphoenolpyruvate + H2O in the system. enolase;phosphoglycerate enolase;phosphopyruvate hydratase (EC 4.2.1.11), encoded by WP_008371479.1.

photosynthetic 3-hydroxybutanoate biosynthesis (engineered)
- 2-phospho-D-glycerate <-> phosphoenolpyruvate + H2O in the system. enolase;phosphoglycerate enolase;phosphopyruvate hydratase (EC 4.2.1.11), encoded by WP_008371479.1.
- ADP + phosphoenolpyruvate + H+ -> ATP + pyruvate in the system. pyruvate kinase (EC 2.7.1.40), encoded by pyk [WP_008372256.1].

D-arabinose degradation III
- 2,5-dioxopentanoate + NADP+ + H2O -> 2-oxoglutarate + NADPH + 2 H+ in the system. alpha-ketoglutaric semialdehyde dehydrogenase;2,5-dioxovalerate dehydrogenase;alpha-ketoglutarate semialdehyde dehydrogenase;2,5-dioxopentanoate dehydrogenase (EC 1.2.1.26), encoded by NQ556_RS11710 [WP_008374262.1].

D-galactarate degradation II
- 2,5-dioxopentanoate + NADP+ + H2O -> 2-oxoglutarate + NADPH + 2 H+ in the system. alpha-ketoglutaric semialdehyde dehydrogenase;2,5-dioxovalerate dehydrogenase;alpha-ketoglutarate semialdehyde dehydrogenase;2,5-dioxopentanoate dehydrogenase (EC 1.2.1.26), encoded by NQ556_RS11710 [WP_008374262.1].

D-galacturonate degradation II
- 2,5-dioxopentanoate + NADP+ + H2O -> 2-oxoglutarate + NADPH + 2 H+ in the system. alpha-ketoglutaric semialdehyde dehydrogenase;2,5-dioxovalerate dehydrogenase;alpha-ketoglutarate semialdehyde dehydrogenase;2,5-dioxopentanoate dehydrogenase (EC 1.2.1.26), encoded by NQ556_RS11710 [WP_008374262.1].

D-glucarate degradation II
- 2,5-dioxopentanoate + NADP+ + H2O -> 2-oxoglutarate + NADPH + 2 H+ in the system. alpha-ketoglutaric semialdehyde dehydrogenase;2,5-dioxovalerate dehydrogenase;alpha-ketoglutarate semialdehyde dehydrogenase;2,5-dioxopentanoate dehydrogenase (EC 1.2.1.26), encoded by NQ556_RS11710 [WP_008374262.1].

D-glucuronate degradation II
- 2,5-dioxopentanoate + NADP+ + H2O -> 2-oxoglutarate + NADPH + 2 H+ in the system. alpha-ketoglutaric semialdehyde dehydrogenase;2,5-dioxovalerate dehydrogenase;alpha-ketoglutarate semialdehyde dehydrogenase;2,5-dioxopentanoate dehydrogenase (EC 1.2.1.26), encoded by NQ556_RS11710 [WP_008374262.1].

D-xylose degradation III
- 2,5-dioxopentanoate + NADP+ + H2O -> 2-oxoglutarate + NADPH + 2 H+ in the system. alpha-ketoglutaric semialdehyde dehydrogenase;2,5-dioxovalerate dehydrogenase;alpha-ketoglutarate semialdehyde dehydrogenase;2,5-dioxopentanoate dehydrogenase (EC 1.2.1.26), encoded by NQ556_RS11710 [WP_008374262.1].

D-xylose degradation V
- 2,5-dioxopentanoate + NADP+ + H2O -> 2-oxoglutarate + NADPH + 2 H+ in the system. alpha-ketoglutaric semialdehyde dehydrogenase;2,5-dioxovalerate dehydrogenase;alpha-ketoglutarate semialdehyde dehydrogenase;2,5-dioxopentanoate dehydrogenase (EC 1.2.1.26), encoded by NQ556_RS11710 [WP_008374262.1].

trans-4-hydroxy-L-proline degradation II
- 2,5-dioxopentanoate + NADP+ + H2O -> 2-oxoglutarate + NADPH + 2 H+ in the system. alpha-ketoglutaric semialdehyde dehydrogenase;2,5-dioxovalerate dehydrogenase;alpha-ketoglutarate semialdehyde dehydrogenase;2,5-dioxopentanoate dehydrogenase (EC 1.2.1.26), encoded by NQ556_RS11710 [WP_008374262.1].

biotin biosynthesis from 8-amino-7-oxononanoate I
- dethiobiotin + 2 Reduced-2Fe-2S-Ferredoxins + 2 S-Adenosyl-L-methionine + S-sulfanyl-[sulfur acceptor] -> biotin + 2 5'-deoxyadenosine + 2 L-methionine + 2 Oxidized-2Fe-2S-Ferredoxins + Unsulfurated-Sulfur-Acceptors in the system. biotin synthase (EC 2.8.1.6), encoded by bioB [WP_008371394.1].

biotin biosynthesis from 8-amino-7-oxononanoate II
- dethiobiotin + 2 Reduced-2Fe-2S-Ferredoxins + 2 S-Adenosyl-L-methionine + S-sulfanyl-[sulfur acceptor] -> biotin + 2 5'-deoxyadenosine + 2 L-methionine + 2 Oxidized-2Fe-2S-Ferredoxins + Unsulfurated-Sulfur-Acceptors in the system. biotin synthase (EC 2.8.1.6), encoded by bioB [WP_008371394.1].

malonate decarboxylase activation
- ATP + 3'-dephospho-CoA + H+ -> 2'-(5''-triphospho-alpha-D-ribosyl)-3'-dephospho-CoA + adenine in the system. 2-(5''-triphosphoribosyl)-3'-dephosphocoenzyme-A synthase;triphosphoribosyl-dephospho-CoA synthase (EC 2.4.2.52), encoded by citG [WP_008371973.1].

acetan biosynthesis
- UDP-alpha-D-glucose + di-trans,octa-cis-undecaprenyl phosphate -> alpha-D-glucopyranosyl-diphosphoundecaprenol + UMP in the system. undecaprenyl-phosphate glucose phosphotransferase (EC 2.7.8.31), encoded by WP_044998610.1.

xanthan biosynthesis
- UDP-alpha-D-glucose + di-trans,octa-cis-undecaprenyl phosphate -> alpha-D-glucopyranosyl-diphosphoundecaprenol + UMP in the system. undecaprenyl-phosphate glucose phosphotransferase (EC 2.7.8.31), encoded by WP_044998610.1.

4-coumarate degradation (anaerobic)
- 4-hydroxybenzoyl-CoA + 2 H+ + Reduced-2-4Fe-4S-Ferredoxins -> benzoyl-CoA + Oxidized-2-4Fe-4S-Ferredoxins + H2O in the system. 4-hydroxybenzoyl-CoA reductase (EC 1.3.7.9), encoded by NQ556_RS09575 [WP_008375171.1].

4-ethylphenol degradation (anaerobic)
- 4-hydroxybenzoyl-CoA + 2 H+ + Reduced-2-4Fe-4S-Ferredoxins -> benzoyl-CoA + Oxidized-2-4Fe-4S-Ferredoxins + H2O in the system. 4-hydroxybenzoyl-CoA reductase (EC 1.3.7.9), encoded by NQ556_RS09575 [WP_008375171.1].

phenol degradation II (anaerobic)
- 4-hydroxybenzoyl-CoA + 2 H+ + Reduced-2-4Fe-4S-Ferredoxins -> benzoyl-CoA + Oxidized-2-4Fe-4S-Ferredoxins + H2O in the system. 4-hydroxybenzoyl-CoA reductase (EC 1.3.7.9), encoded by NQ556_RS09575 [WP_008375171.1].

tetrapyrrole biosynthesis I (from glutamate)
- ATP + L-glutamate + GLT-tRNAs -> AMP + Charged-GLT-tRNAs + diphosphate in the system. glutamatemdashtRNA ligase;glutamyl-tRNAGlu synthetase (EC 6.1.1.17), encoded by WP_008375336.1.

glutathione-mediated detoxification II
- S-Substituted-L-Cysteines + H2O -> ammonium + pyruvate + Thiols in the system. cysteine conjugate beta-lyase;L-cysteine-S-conjugate thiol-lyase (deaminating pyruvate-forming);cysteine-S-conjugate beta-lyase;cystein-S-conjugate beta-lyase (EC 4.4.1.13), encoded by NQ556_RS14825 [WP_008368787.1] or NQ556_RS11605 [WP_008374311.1] or NQ556_RS14440 [WP_022220052.1] or NQ556_RS07895 [WP_022220601.1].

L-selenocysteine biosynthesis I (bacteria)
- ATP + L-serine + ALA-tRNAs -> AMP + L-seryl-SEC-tRNAs + diphosphate in the system. seryl-tRNAsec synthetase;L-serine:tRNASec ligase (AMP-forming) (EC 6.1.1.11), encoded by serS [WP_008371361.1].
- L-seryl-SEC-tRNAs + selenophosphate -> Charged-SEC-tRNAs + phosphate in the system. selenocysteine synthase (EC 2.9.1.1), encoded by WP_044999018.1.

L-selenocysteine biosynthesis II (archaea and eukaryotes)
- ATP + L-serine + ALA-tRNAs -> AMP + L-seryl-SEC-tRNAs + diphosphate in the system. seryl-tRNAsec synthetase;L-serine:tRNASec ligase (AMP-forming) (EC 6.1.1.11), encoded by serS [WP_008371361.1].

glutaminyl-tRNAgln biosynthesis via transamidation
- ATP + GLN-tRNAs + L-glutamate -> AMP + L-glutamyl-tRNAGln + diphosphate in the system. glutamyl-tRNAGln synthetase (EC 6.1.1.24), encoded by WP_008375336.1.
- ATP + L-glutamine + L-glutamyl-tRNAGln + H2O -> ADP + Charged-GLN-tRNAs + L-glutamate + H+ + phosphate in the system. aspartyl-tRNAAsn amidotransferase;glutamyl-tRNA(Gln) amidotransferase;glutamyl-tRNAGln amidotransferase (EC 6.3.5.7), encoded by gatA [WP_008373138.1] or gatB [WP_008373139.1].

adenosylcobinamide-GDP biosynthesis from cobyrinate a,c-diamide
- ATP + adenosylcobyrate + (R)-1-amino-2-propanol O-2-phosphate -> adenosyl-cobinamide phosphate + ADP + H+ + phosphate in the system. adenosylcobinamide-phosphate synthase (EC 6.3.1.10), encoded by cbiB [WP_008371777.1].

adenosylcobinamideGDP salvage from cobinamide II
- ATP + adenosylcobyrate + (R)-1-amino-2-propanol O-2-phosphate -> adenosyl-cobinamide phosphate + ADP + H+ + phosphate in the system. adenosylcobinamide-phosphate synthase (EC 6.3.1.10), encoded by cbiB [WP_008371777.1].

superpathway of adenosylcobalamin salvage from cobinamide II
- ATP + adenosylcobyrate + (R)-1-amino-2-propanol O-2-phosphate -> adenosyl-cobinamide phosphate + ADP + H+ + phosphate in the system. adenosylcobinamide-phosphate synthase (EC 6.3.1.10), encoded by cbiB [WP_008371777.1].

alpha-diglucosyldiacylglycerol biosynthesis
- UDP-alpha-D-glucose + 1,2-Diacyl-sn-glycerol -> 1,2-Diacyl-3-O-(alpha-D-glucopyranosyl)-sn-glycerol + H+ + UDP in the system. 1,2-diacylglycerol 3-alpha-glucosyltransferase;alpha-monoglucosyldiacylglycerol synthase (EC 2.4.1.337), encoded by NQ556_RS03795 [WP_008373026.1].